A KEGG organism pathway
Organism: Syntrophomonas wolfei (Prokaryotes > Bacteria > Clostridia > Syntrophomonas) (part 1 of 4)
Derived from the reference map by orthology, which does not show that the pathway is active here.

## Reaction sequence 1
Step 1: Acetyl-[acyl-carrier protein] + Malonyl-[acyl-carrier protein] <=> Acetoacetyl-[acp]. Acetyl-[acyl-carrier protein] + Malonyl-[acyl-carrier protein] <=> Acetoacetyl-[acp] + CO2 + Acyl-carrier protein (R04355, EC 2.3.1.179). Catalysed by 3-oxoacyl-[acyl-carrier-protein] synthase II: Swol_1848.
Step 2: Acetoacetyl-[acp] <=> (3R)-3-Hydroxybutanoyl-[acyl-carrier protein]. (3R)-3-Hydroxybutanoyl-[acyl-carrier protein] + NADP+ <=> Acetoacetyl-[acp] + NADPH + H+ (R04533, EC 1.1.1.100). Catalysed by 3-oxoacyl-[acyl-carrier protein] reductase: Swol_1850, Swol_1910.
Step 3: (3R)-3-Hydroxybutanoyl-[acyl-carrier protein] <=> But-2-enoyl-[acyl-carrier protein]. (3R)-3-Hydroxybutanoyl-[acyl-carrier protein] <=> But-2-enoyl-[acyl-carrier protein] + H2O (R04428, EC 4.2.1.59). Catalysed by 3-hydroxyacyl-[acyl-carrier-protein] dehydratase: Swol_1847.
Step 4: But-2-enoyl-[acyl-carrier protein] <=> Butyryl-[acp]. Butyryl-[acp] + NAD+ <=> But-2-enoyl-[acyl-carrier protein] + NADH + H+ (R04429, EC 1.3.1.9). Catalysed by enoyl-[acyl-carrier protein] reductase II: Swol_1852.
Step 5: Butyryl-[acp] + Malonyl-[acyl-carrier protein] <=> 3-Oxohexanoyl-[acp]. Butyryl-[acp] + Malonyl-[acyl-carrier protein] <=> 3-Oxohexanoyl-[acp] + CO2 + Acyl-carrier protein (R04952, EC 2.3.1.179). Catalysed by 3-oxoacyl-[acyl-carrier-protein] synthase II: Swol_1848.
Step 6: 3-Oxohexanoyl-[acp] <=> (3R)-3-Hydroxyhexanoyl-[acyl-carrier protein]. (3R)-3-Hydroxyhexanoyl-[acyl-carrier protein] + NADP+ <=> 3-Oxohexanoyl-[acp] + NADPH + H+ (R04953, EC 1.1.1.100). Catalysed by 3-oxoacyl-[acyl-carrier protein] reductase: Swol_1850, Swol_1910.
Step 7: (3R)-3-Hydroxyhexanoyl-[acyl-carrier protein] <=> trans-Hex-2-enoyl-[acp]. (3R)-3-Hydroxyhexanoyl-[acyl-carrier protein] <=> trans-Hex-2-enoyl-[acp] + H2O (R04954, EC 4.2.1.59). Catalysed by 3-hydroxyacyl-[acyl-carrier-protein] dehydratase: Swol_1847.
Step 8: trans-Hex-2-enoyl-[acp] <=> Hexanoyl-[acp]. Hexanoyl-[acp] + NAD+ <=> trans-Hex-2-enoyl-[acp] + NADH + H+ (R04955, EC 1.3.1.9). Catalysed by enoyl-[acyl-carrier protein] reductase II: Swol_1852.
Step 9: Hexanoyl-[acp] + Malonyl-[acyl-carrier protein] <=> 3-Oxooctanoyl-[acp]. Hexanoyl-[acp] + Malonyl-[acyl-carrier protein] <=> 3-Oxooctanoyl-[acp] + CO2 + Acyl-carrier protein (R04957, EC 2.3.1.179). Catalysed by 3-oxoacyl-[acyl-carrier-protein] synthase II: Swol_1848.
Step 10: 3-Oxooctanoyl-[acp] <=> (3R)-3-Hydroxyoctanoyl-[acyl-carrier protein]. (3R)-3-Hydroxyoctanoyl-[acyl-carrier protein] + NADP+ <=> 3-Oxooctanoyl-[acp] + NADPH + H+ (R04536, EC 1.1.1.100). Catalysed by 3-oxoacyl-[acyl-carrier protein] reductase: Swol_1850, Swol_1910.
Step 11: (3R)-3-Hydroxyoctanoyl-[acyl-carrier protein] <=> trans-Oct-2-enoyl-[acp]. (3R)-3-Hydroxyoctanoyl-[acyl-carrier protein] <=> trans-Oct-2-enoyl-[acp] + H2O (R04537, EC 4.2.1.59). Catalysed by 3-hydroxyacyl-[acyl-carrier-protein] dehydratase: Swol_1847.
Step 12: trans-Oct-2-enoyl-[acp] <=> Octanoyl-[acp]. Octanoyl-[acp] + NAD+ <=> trans-Oct-2-enoyl-[acp] + NADH + H+ (R04958, EC 1.3.1.9). Catalysed by enoyl-[acyl-carrier protein] reductase II: Swol_1852.
Step 13: Octanoyl-[acp] + Malonyl-[acyl-carrier protein] <=> 3-Oxodecanoyl-[acp]. Octanoyl-[acp] + Malonyl-[acyl-carrier protein] <=> 3-Oxodecanoyl-[acp] + CO2 + Acyl-carrier protein (R04960, EC 2.3.1.179). Catalysed by 3-oxoacyl-[acyl-carrier-protein] synthase II: Swol_1848.
Step 14: 3-Oxodecanoyl-[acp] <=> (3R)-3-Hydroxydecanoyl-[acyl-carrier protein]. (3R)-3-Hydroxydecanoyl-[acyl-carrier protein] + NADP+ <=> 3-Oxodecanoyl-[acp] + NADPH (R04534, EC 1.1.1.100). Catalysed by 3-oxoacyl-[acyl-carrier protein] reductase: Swol_1850, Swol_1910.
Step 15: (3R)-3-Hydroxydecanoyl-[acyl-carrier protein] <=> trans-Dec-2-enoyl-[acp]. (3R)-3-Hydroxydecanoyl-[acyl-carrier protein] <=> trans-Dec-2-enoyl-[acp] + H2O (R04535, EC 4.2.1.59). Catalysed by 3-hydroxyacyl-[acyl-carrier-protein] dehydratase: Swol_1847.
Step 16: trans-Dec-2-enoyl-[acp] <=> Decanoyl-[acp]. Decanoyl-[acp] + NAD+ <=> trans-Dec-2-enoyl-[acp] + NADH + H+ (R04961, EC 1.3.1.9). Catalysed by enoyl-[acyl-carrier protein] reductase II: Swol_1852.
Step 17: Decanoyl-[acp] + Malonyl-[acyl-carrier protein] <=> 3-Oxododecanoyl-[acp]. Decanoyl-[acp] + Malonyl-[acyl-carrier protein] <=> 3-Oxododecanoyl-[acp] + CO2 + Acyl-carrier protein (R04963, EC 2.3.1.179). Catalysed by 3-oxoacyl-[acyl-carrier-protein] synthase II: Swol_1848.
Step 18: 3-Oxododecanoyl-[acp] <=> (3R)-3-Hydroxydodecanoyl-[acyl-carrier protein]. (3R)-3-Hydroxydodecanoyl-[acyl-carrier protein] + NADP+ <=> 3-Oxododecanoyl-[acp] + NADPH + H+ (R04964, EC 1.1.1.100). Catalysed by 3-oxoacyl-[acyl-carrier protein] reductase: Swol_1850, Swol_1910.
Step 19: (3R)-3-Hydroxydodecanoyl-[acyl-carrier protein] <=> trans-Dodec-2-enoyl-[acp]. (3R)-3-Hydroxydodecanoyl-[acyl-carrier protein] <=> trans-Dodec-2-enoyl-[acp] + H2O (R04965, EC 4.2.1.59). Catalysed by 3-hydroxyacyl-[acyl-carrier-protein] dehydratase: Swol_1847.
Step 20: trans-Dodec-2-enoyl-[acp] <=> Dodecanoyl-[acyl-carrier protein]. Dodecanoyl-[acyl-carrier protein] + NAD+ <=> trans-Dodec-2-enoyl-[acp] + NADH + H+ (R04724, EC 1.3.1.9). Catalysed by enoyl-[acyl-carrier protein] reductase II: Swol_1852.
Step 21: Dodecanoyl-[acyl-carrier protein] + Malonyl-[acyl-carrier protein] <=> 3-Oxotetradecanoyl-[acp]. Dodecanoyl-[acyl-carrier protein] + Malonyl-[acyl-carrier protein] <=> 3-Oxotetradecanoyl-[acp] + CO2 + Acyl-carrier protein (R04726, EC 2.3.1.179). Catalysed by 3-oxoacyl-[acyl-carrier-protein] synthase II: Swol_1848.
Step 22: 3-Oxotetradecanoyl-[acp] <=> (3R)-3-Hydroxytetradecanoyl-[acyl-carrier protein]. (3R)-3-Hydroxytetradecanoyl-[acyl-carrier protein] + NADP+ <=> 3-Oxotetradecanoyl-[acp] + NADPH + H+ (R04566, EC 1.1.1.100). Catalysed by 3-oxoacyl-[acyl-carrier protein] reductase: Swol_1850, Swol_1910.
Step 23: (3R)-3-Hydroxytetradecanoyl-[acyl-carrier protein] <=> trans-Tetradec-2-enoyl-[acp]. (3R)-3-Hydroxytetradecanoyl-[acyl-carrier protein] <=> trans-Tetradec-2-enoyl-[acp] + H2O (R04568, EC 4.2.1.59). Catalysed by 3-hydroxyacyl-[acyl-carrier-protein] dehydratase: Swol_1847.
Step 24: trans-Tetradec-2-enoyl-[acp] <=> Tetradecanoyl-[acp]. Tetradecanoyl-[acp] + NAD+ <=> trans-Tetradec-2-enoyl-[acp] + NADH + H+ (R04966, EC 1.3.1.9). Catalysed by enoyl-[acyl-carrier protein] reductase II: Swol_1852.
Step 25: Tetradecanoyl-[acp] + Malonyl-[acyl-carrier protein] <=> 3-Oxohexadecanoyl-[acp]. Tetradecanoyl-[acp] + Malonyl-[acyl-carrier protein] <=> 3-Oxohexadecanoyl-[acp] + CO2 + Acyl-carrier protein (R04968, EC 2.3.1.179). Catalysed by 3-oxoacyl-[acyl-carrier-protein] synthase II: Swol_1848.
Step 26: 3-Oxohexadecanoyl-[acp] <=> (3R)-3-Hydroxypalmitoyl-[acyl-carrier protein]. (3R)-3-Hydroxypalmitoyl-[acyl-carrier protein] + NADP+ <=> 3-Oxohexadecanoyl-[acp] + NADPH + H+ (R04543, EC 1.1.1.100). Catalysed by 3-oxoacyl-[acyl-carrier protein] reductase: Swol_1850, Swol_1910.
Step 27: (3R)-3-Hydroxypalmitoyl-[acyl-carrier protein] <=> trans-Hexadec-2-enoyl-[acp]. (3R)-3-Hydroxypalmitoyl-[acyl-carrier protein] <=> trans-Hexadec-2-enoyl-[acp] + H2O (R04544, EC 4.2.1.59). Catalysed by 3-hydroxyacyl-[acyl-carrier-protein] dehydratase: Swol_1847.
Step 28: trans-Hexadec-2-enoyl-[acp] <=> Hexadecanoyl-[acp]. Hexadecanoyl-[acp] + NAD+ <=> trans-Hexadec-2-enoyl-[acp] + NADH + H+ (R04969, EC 1.3.1.9). Catalysed by enoyl-[acyl-carrier protein] reductase II: Swol_1852.

## Reaction sequence 2
Step 1: Pyruvate <=> (S)-2-Acetolactate. (S)-2-Acetolactate + CO2 <=> 2 Pyruvate (R00226, EC 2.2.1.6). Catalysed by acetolactate synthase I/II/III large subunit: Swol_2146; acetolactate synthase I/III small subunit: Swol_2145.
Step 2: (S)-2-Acetolactate <=> 3-Hydroxy-3-methyl-2-oxobutanoic acid (R05071, EC 1.1.1.86). Catalysed by ketol-acid reductoisomerase: Swol_2144.
Step 3: 3-Hydroxy-3-methyl-2-oxobutanoic acid => (R)-2,3-Dihydroxy-3-methylbutanoate. (R)-2,3-Dihydroxy-3-methylbutanoate + NADP+ <=> 3-Hydroxy-3-methyl-2-oxobutanoic acid + NADPH + H+ (R04440, EC 1.1.1.86). Catalysed by ketol-acid reductoisomerase: Swol_2144.
* Alternative to steps 2-3: (S)-2-Acetolactate => (R)-2,3-Dihydroxy-3-methylbutanoate. (R)-2,3-Dihydroxy-3-methylbutanoate + NADP+ <=> (S)-2-Acetolactate + NADPH + H+ (R04439, EC 1.1.1.86). Catalysed by ketol-acid reductoisomerase: Swol_2144.
Step 4: (R)-2,3-Dihydroxy-3-methylbutanoate <=> 3-Methyl-2-oxobutanoic acid. (R)-2,3-Dihydroxy-3-methylbutanoate <=> 3-Methyl-2-oxobutanoic acid + H2O (R04441, EC 4.2.1.9). Catalysed by dihydroxy-acid dehydratase: Swol_2147.
Step 5: 3-Methyl-2-oxobutanoic acid <=> L-Valine. L-Valine + 2-Oxoglutarate <=> 3-Methyl-2-oxobutanoic acid + L-Glutamate (R01214, EC 2.6.1.42). Catalysed by branched-chain amino acid aminotransferase: Swol_2148.
Step 6: New starting compound: 2-Oxobutanoate <=> (S)-2-Aceto-2-hydroxybutanoate. Pyruvate + 2-Oxobutanoate <=> (S)-2-Aceto-2-hydroxybutanoate + CO2 (R08648, EC 2.2.1.6). Catalysed by acetolactate synthase I/II/III large subunit: Swol_2146; acetolactate synthase I/III small subunit: Swol_2145.
Step 7: (S)-2-Aceto-2-hydroxybutanoate <=> (R)-3-Hydroxy-3-methyl-2-oxopentanoate (R05069, EC 1.1.1.86). Catalysed by ketol-acid reductoisomerase: Swol_2144.
Step 8: (R)-3-Hydroxy-3-methyl-2-oxopentanoate => (R)-2,3-Dihydroxy-3-methylpentanoate. (R)-2,3-Dihydroxy-3-methylpentanoate + NADP+ <=> (R)-3-Hydroxy-3-methyl-2-oxopentanoate + NADPH + H+ (R05068, EC 1.1.1.86). Catalysed by ketol-acid reductoisomerase: Swol_2144.
Step 9: (R)-2,3-Dihydroxy-3-methylpentanoate <=> (S)-3-Methyl-2-oxopentanoic acid. (R)-2,3-Dihydroxy-3-methylpentanoate <=> (S)-3-Methyl-2-oxopentanoic acid + H2O (R05070, EC 4.2.1.9). Catalysed by dihydroxy-acid dehydratase: Swol_2147.
Step 10: (S)-3-Methyl-2-oxopentanoic acid <=> L-Isoleucine. L-Isoleucine + 2-Oxoglutarate <=> (S)-3-Methyl-2-oxopentanoic acid + L-Glutamate (R02199, EC 2.6.1.42). Catalysed by branched-chain amino acid aminotransferase: Swol_2148.

## Reaction sequence 3
Step 1: alpha-D-Glucose <=> alpha-D-Glucose 6-phosphate. ATP + alpha-D-Glucose <=> ADP + alpha-D-Glucose 6-phosphate (R01786, EC 2.7.1.2). Catalysed by glucokinase: Swol_0259.
Step 2: alpha-D-Glucose 6-phosphate <=> D-Fructose 6-phosphate (R13199, EC 5.3.1.9). Catalysed by glucose/mannose-6-phosphate isomerase: Swol_0260.
Step 3: D-Fructose 6-phosphate <=> D-Fructose 1,6-bisphosphate. ATP + D-Fructose 6-phosphate <=> ADP + D-Fructose 1,6-bisphosphate (R00756, EC 2.7.1.11). Catalysed by 6-phosphofructokinase 1: Swol_2041; ATP-dependent phosphofructokinase / diphosphate-dependent phosphofructokinase: Swol_1170.
Step 4: D-Fructose 1,6-bisphosphate <=> Glycerone phosphate + D-Glyceraldehyde 3-phosphate (R01068, EC 4.1.2.13). Catalysed by fructose-bisphosphate aldolase, class II: Swol_2411.
Step 5: Glycerone phosphate <=> D-Glyceraldehyde 3-phosphate. D-Glyceraldehyde 3-phosphate <=> Glycerone phosphate (R01015, EC 5.3.1.1). Catalysed by triosephosphate isomerase (TIM): Swol_0274.
Step 6: D-Glyceraldehyde 3-phosphate <=> 3-Phospho-D-glyceroyl phosphate. D-Glyceraldehyde 3-phosphate + Orthophosphate + NAD+ <=> 3-Phospho-D-glyceroyl phosphate + NADH + H+ (R01061, EC 1.2.1.12). Catalysed by glyceraldehyde 3-phosphate dehydrogenase (phosphorylating): Swol_0272.
Step 7: 3-Phospho-D-glyceroyl phosphate <=> 3-Phospho-D-glycerate. ATP + 3-Phospho-D-glycerate <=> ADP + 3-Phospho-D-glyceroyl phosphate (R01512, EC 2.7.2.3). Catalysed by phosphoglycerate kinase: Swol_0273.
Step 8: 3-Phospho-D-glycerate <=> 2-Phospho-D-glycerate. 2-Phospho-D-glycerate <=> 3-Phospho-D-glycerate (R01518, EC 5.4.2.12). Catalysed by 2,3-bisphosphoglycerate-independent phosphoglycerate mutase: Swol_0275; 2,3-bisphosphoglycerate-independent phosphoglycerate mutase: Swol_1301.
Step 9: 2-Phospho-D-glycerate <=> Phosphoenolpyruvate. 2-Phospho-D-glycerate <=> Phosphoenolpyruvate + H2O (R00658, EC 4.2.1.11). Catalysed by enolase 1/2/3: Swol_0276.
Step 10: Phosphoenolpyruvate <=> Pyruvate. ATP + Pyruvate <=> ADP + Phosphoenolpyruvate (R00200, EC 2.7.1.40). Catalysed by pyruvate kinase: Swol_2040.

## Reaction sequence 4
Step 1: D-Glyceraldehyde 3-phosphate + Pyruvate <=> 1-Deoxy-D-xylulose 5-phosphate. Pyruvate + D-Glyceraldehyde 3-phosphate <=> 1-Deoxy-D-xylulose 5-phosphate + CO2 (R05636, EC 2.2.1.7). Catalysed by 1-deoxy-D-xylulose-5-phosphate synthase: Swol_0582.
Step 2: 1-Deoxy-D-xylulose 5-phosphate <=> 2-C-Methyl-D-erythritol 4-phosphate. 2-C-Methyl-D-erythritol 4-phosphate + NADP+ <=> 1-Deoxy-D-xylulose 5-phosphate + NADPH + H+ (R05688, EC 1.1.1.267). Catalysed by 1-deoxy-D-xylulose-5-phosphate reductoisomerase: Swol_0889.
Step 3: 2-C-Methyl-D-erythritol 4-phosphate <=> 4-(Cytidine 5'-diphospho)-2-C-methyl-D-erythritol. 2-C-Methyl-D-erythritol 4-phosphate + CTP <=> 4-(Cytidine 5'-diphospho)-2-C-methyl-D-erythritol + Diphosphate (R05633, EC 2.7.7.60). Catalysed by 2-C-methyl-D-erythritol 4-phosphate cytidylyltransferase: Swol_2361.
Step 4: 4-(Cytidine 5'-diphospho)-2-C-methyl-D-erythritol <=> 2-Phospho-4-(cytidine 5'-diphospho)-2-C-methyl-D-erythritol. 4-(Cytidine 5'-diphospho)-2-C-methyl-D-erythritol + ATP <=> 2-Phospho-4-(cytidine 5'-diphospho)-2-C-methyl-D-erythritol + ADP (R05634, EC 2.7.1.148). Catalysed by 4-diphosphocytidyl-2-C-methyl-D-erythritol kinase: Swol_0064.
Step 5: 2-Phospho-4-(cytidine 5'-diphospho)-2-C-methyl-D-erythritol <=> 2-C-Methyl-D-erythritol 2,4-cyclodiphosphate. 2-Phospho-4-(cytidine 5'-diphospho)-2-C-methyl-D-erythritol <=> 2-C-Methyl-D-erythritol 2,4-cyclodiphosphate + CMP (R05637, EC 4.6.1.12). Catalysed by 2-C-methyl-D-erythritol 2,4-cyclodiphosphate synthase: Swol_2360.
Step 6: 2-C-Methyl-D-erythritol 2,4-cyclodiphosphate <=> 1-Hydroxy-2-methyl-2-butenyl 4-diphosphate. 2-C-Methyl-D-erythritol 2,4-cyclodiphosphate + 2 Reduced ferredoxin <=> 1-Hydroxy-2-methyl-2-butenyl 4-diphosphate + H2O + 2 Oxidized ferredoxin (R08689, EC 1.17.7.1). Catalysed by (E)-4-hydroxy-3-methylbut-2-enyl-diphosphate synthase: Swol_0891. Alternatively: 1-Hydroxy-2-methyl-2-butenyl 4-diphosphate + H2O + Oxidized flavodoxin <=> 2-C-Methyl-D-erythritol 2,4-cyclodiphosphate + Reduced flavodoxin (R10859, EC 1.17.7.3). Catalysed by (E)-4-hydroxy-3-methylbut-2-enyl-diphosphate synthase: Swol_0891.
Step 7: 1-Hydroxy-2-methyl-2-butenyl 4-diphosphate <=> Isopentenyl diphosphate. 1-Hydroxy-2-methyl-2-butenyl 4-diphosphate + 2 Reduced ferredoxin + 2 H+ <=> Isopentenyl diphosphate + 2 Oxidized ferredoxin + H2O (R05884, EC 1.17.7.4). Catalysed by 4-hydroxy-3-methylbut-2-en-1-yl diphosphate reductase: Swol_1344.
Step 8: Isopentenyl diphosphate <=> Dimethylallyl diphosphate (R01123, EC 5.3.3.2). Catalysed by isopentenyl-diphosphate Delta-isomerase: Swol_1341.

## Reaction sequence 5
Step 1: L-Aspartate <=> 4-Phospho-L-aspartate. ATP + L-Aspartate <=> ADP + 4-Phospho-L-aspartate (R00480, EC 2.7.2.4). Catalysed by aspartate kinase: Swol_1317.
Step 2: 4-Phospho-L-aspartate <=> L-Aspartate 4-semialdehyde. L-Aspartate 4-semialdehyde + Orthophosphate + NADP+ <=> 4-Phospho-L-aspartate + NADPH + H+ (R02291, EC 1.2.1.11). Catalysed by aspartate-semialdehyde dehydrogenase: Swol_1270.
Step 3: L-Aspartate 4-semialdehyde <=> (2S,4S)-4-Hydroxy-2,3,4,5-tetrahydrodipicolinate. L-Aspartate 4-semialdehyde + Pyruvate <=> (2S,4S)-4-Hydroxy-2,3,4,5-tetrahydrodipicolinate + H2O (R10147, EC 4.3.3.7). Catalysed by 4-hydroxy-tetrahydrodipicolinate synthase: Swol_1269.
Step 4: (2S,4S)-4-Hydroxy-2,3,4,5-tetrahydrodipicolinate <=> 2,3,4,5-Tetrahydrodipicolinate. 2,3,4,5-Tetrahydrodipicolinate + NAD+ + H2O <=> (2S,4S)-4-Hydroxy-2,3,4,5-tetrahydrodipicolinate + NADH + H+ (R04198, EC 1.17.1.8). Catalysed by 4-hydroxy-tetrahydrodipicolinate reductase: Swol_1273. Alternatively: 2,3,4,5-Tetrahydrodipicolinate + NADP+ + H2O <=> (2S,4S)-4-Hydroxy-2,3,4,5-tetrahydrodipicolinate + NADPH + H+ (R04199, EC 1.17.1.8). Catalysed by 4-hydroxy-tetrahydrodipicolinate reductase: Swol_1273.
Step 5: 2,3,4,5-Tetrahydrodipicolinate <=> L-2-Amino-6-oxoheptanedioate. L-2-Amino-6-oxoheptanedioate <=> 2,3,4,5-Tetrahydrodipicolinate + H2O (R04336). Non-enzymatic.
Step 6: L-2-Amino-6-oxoheptanedioate <=> meso-2,6-Diaminoheptanedioate. meso-2,6-Diaminoheptanedioate + NADP+ + H2O <=> L-2-Amino-6-oxoheptanedioate + Ammonia + NADPH + H+ (R02755, EC 1.4.1.16). Catalysed by diaminopimelate dehydrogenase: Swol_0940.
Step 7: meso-2,6-Diaminoheptanedioate <=> L-Lysine. meso-2,6-Diaminoheptanedioate <=> L-Lysine + CO2 (R00451, EC 4.1.1.20). Catalysed by diaminopimelate decarboxylase: Swol_1422.

## Reaction sequence 6
Step 1: D-Fructose 6-phosphate <=> D-Glucosamine 6-phosphate. L-Glutamine + D-Fructose 6-phosphate <=> L-Glutamate + D-Glucosamine 6-phosphate (R00768, EC 2.6.1.16). Catalysed by glutamine---fructose-6-phosphate transaminase (isomerizing): Swol_2099.
Step 2: D-Glucosamine 6-phosphate <=> alpha-D-Glucosamine 1-phosphate. alpha-D-Glucosamine 1-phosphate <=> D-Glucosamine 6-phosphate (R02060, EC 5.4.2.10). Catalysed by phosphoglucosamine mutase: Swol_2100.
Step 3: alpha-D-Glucosamine 1-phosphate <=> N-Acetyl-alpha-D-glucosamine 1-phosphate. Acetyl-CoA + alpha-D-Glucosamine 1-phosphate <=> CoA + N-Acetyl-alpha-D-glucosamine 1-phosphate (R05332, EC 2.3.1.157). Catalysed by bifunctional UDP-N-acetylglucosamine pyrophosphorylase / glucosamine-1-phosphate N-acetyltransferase: Swol_0067.
Step 4: N-Acetyl-alpha-D-glucosamine 1-phosphate <=> UDP-N-acetyl-alpha-D-glucosamine. UTP + N-Acetyl-alpha-D-glucosamine 1-phosphate <=> Diphosphate + UDP-N-acetyl-alpha-D-glucosamine (R00416, EC 2.7.7.23). Catalysed by bifunctional UDP-N-acetylglucosamine pyrophosphorylase / glucosamine-1-phosphate N-acetyltransferase: Swol_0067.
Step 5: UDP-N-acetyl-alpha-D-glucosamine <=> UDP-N-acetyl-3-(1-carboxyvinyl)-D-glucosamine. Phosphoenolpyruvate + UDP-N-acetyl-alpha-D-glucosamine <=> UDP-N-acetyl-3-(1-carboxyvinyl)-D-glucosamine + Orthophosphate (R00660, EC 2.5.1.7). Catalysed by UDP-N-acetylglucosamine 1-carboxyvinyltransferase: Swol_0828, Swol_2377, Swol_2469.
Step 6: UDP-N-acetyl-3-(1-carboxyvinyl)-D-glucosamine <=> UDP-N-acetylmuramate. UDP-N-acetylmuramate + NAD+ <=> UDP-N-acetyl-3-(1-carboxyvinyl)-D-glucosamine + NADH + H+ (R03191, EC 1.3.1.98). Catalysed by UDP-N-acetylmuramate dehydrogenase: Swol_1015. Alternatively: UDP-N-acetylmuramate + NADP+ <=> UDP-N-acetyl-3-(1-carboxyvinyl)-D-glucosamine + NADPH + H+ (R03192, EC 1.3.1.98). Catalysed by UDP-N-acetylmuramate dehydrogenase: Swol_1015.

## Reaction sequence 7
Step 1: Chorismate <=> Anthranilate. Chorismate + Ammonia <=> Anthranilate + Pyruvate + H2O (R00985, EC 4.1.3.27). Catalysed by anthranilate synthase: Swol_0364. Alternatively: Chorismate + L-Glutamine <=> Anthranilate + Pyruvate + L-Glutamate (R00986, EC 4.1.3.27). Catalysed by anthranilate synthase: Swol_0364.
Step 2: Anthranilate <=> N-(5-Phospho-D-ribosyl)anthranilate. N-(5-Phospho-D-ribosyl)anthranilate + Diphosphate <=> Anthranilate + 5-Phospho-alpha-D-ribose 1-diphosphate (R01073, EC 2.4.2.18). Catalysed by anthranilate phosphoribosyltransferase: Swol_0358.
Step 3: N-(5-Phospho-D-ribosyl)anthranilate <=> 1-(2-Carboxyphenylamino)-1-deoxy-D-ribulose 5-phosphate (R03509, EC 5.3.1.24). Catalysed by phosphoribosylanthranilate isomerase: Swol_0360.
Step 4: 1-(2-Carboxyphenylamino)-1-deoxy-D-ribulose 5-phosphate <=> Indoleglycerol phosphate. 1-(2-Carboxyphenylamino)-1-deoxy-D-ribulose 5-phosphate <=> Indoleglycerol phosphate + CO2 + H2O (R03508, EC 4.1.1.48). Catalysed by indole-3-glycerol phosphate synthase: Swol_0359.
Step 5: Indoleglycerol phosphate <=> L-Tryptophan. L-Serine + Indoleglycerol phosphate <=> L-Tryptophan + D-Glyceraldehyde 3-phosphate + H2O (R02722, EC 4.2.1.20). Catalysed by tryptophan synthase alpha chain: Swol_0362; tryptophan synthase beta chain: Swol_0361; tryptophan synthase beta chain: Swol_0644.

## Reaction sequence 8
Step 1: L-Aspartate <=> 4-Phospho-L-aspartate. Reaction R00480 (Swol_1317), as in step 1 of reaction sequence 5.
Step 2: 4-Phospho-L-aspartate <=> L-Aspartate 4-semialdehyde. Reaction R02291 (Swol_1270), as in step 2 of reaction sequence 5.
Step 3: L-Aspartate 4-semialdehyde <=> L-Homoserine. L-Homoserine + NAD+ <=> L-Aspartate 4-semialdehyde + NADH + H+ (R01773, EC 1.1.1.3). Catalysed by homoserine dehydrogenase: Swol_1319. Alternatively: L-Homoserine + NADP+ <=> L-Aspartate 4-semialdehyde + NADPH + H+ (R01775, EC 1.1.1.3). Catalysed by homoserine dehydrogenase: Swol_1319.
Step 4: L-Homoserine <=> O-Phospho-L-homoserine. ATP + L-Homoserine <=> ADP + O-Phospho-L-homoserine (R01771, EC 2.7.1.39). Catalysed by homoserine kinase: Swol_1318.
Step 5: O-Phospho-L-homoserine <=> L-Threonine. O-Phospho-L-homoserine + H2O <=> L-Threonine + Orthophosphate (R01466, EC 4.2.3.1). Catalysed by threonine synthase: Swol_1302.

## Reaction sequence 9
Step 1: L-Glutamate <=> N-Acetyl-L-glutamate. Acetyl-CoA + L-Glutamate <=> CoA + N-Acetyl-L-glutamate (R00259, EC 2.3.1.1). Catalysed by glutamate N-acetyltransferase / amino-acid N-acetyltransferase: Swol_2290; N-acetylglutamate synthase: Swol_2174.
Step 2: N-Acetyl-L-glutamate <=> N-Acetyl-L-glutamate 5-phosphate. ATP + N-Acetyl-L-glutamate <=> ADP + N-Acetyl-L-glutamate 5-phosphate (R02649, EC 2.7.2.8). Catalysed by acetylglutamate kinase: Swol_2289.
Step 3: N-Acetyl-L-glutamate 5-phosphate <=> N-Acetyl-L-glutamate 5-semialdehyde. N-Acetyl-L-glutamate 5-semialdehyde + Orthophosphate + NADP+ <=> N-Acetyl-L-glutamate 5-phosphate + NADPH + H+ (R03443, EC 1.2.1.38). Catalysed by N-acetyl-gamma-glutamyl-phosphate reductase: Swol_2291.
Step 4: N-Acetyl-L-glutamate 5-semialdehyde <=> N-Acetylornithine. N-Acetylornithine + 2-Oxoglutarate <=> N-Acetyl-L-glutamate 5-semialdehyde + L-Glutamate (R02283, EC 2.6.1.11). Catalysed by acetylornithine/N-succinyldiaminopimelate aminotransferase: Swol_2288.
Step 5: N-Acetylornithine <=> L-Ornithine. N-Acetylornithine + L-Glutamate <=> L-Ornithine + N-Acetyl-L-glutamate (R02282, EC 2.3.1.35). Catalysed by glutamate N-acetyltransferase / amino-acid N-acetyltransferase: Swol_2290.

## Reaction sequence 10
Step 1: L-Aspartate <=> Iminoaspartate. L-Aspartate + Oxygen <=> Iminoaspartate + Hydrogen peroxide (R00481, EC 1.4.3.16). Catalysed by L-aspartate oxidase: Swol_0105.
Step 2: Iminoaspartate <=> Quinolinate. Quinolinate + 2 H2O + Orthophosphate <=> Iminoaspartate + Glycerone phosphate (R04292, EC 2.5.1.72). Catalysed by quinolinate synthase: Swol_0104.
Step 3: Quinolinate <=> Nicotinate D-ribonucleotide. Nicotinate D-ribonucleotide + Diphosphate + CO2 <=> Quinolinate + 5-Phospho-alpha-D-ribose 1-diphosphate (R03348, EC 2.4.2.19). Catalysed by nicotinate-nucleotide pyrophosphorylase (carboxylating): Swol_0107.
Step 4: Nicotinate D-ribonucleotide <=> Deamino-NAD+. ATP + Nicotinate D-ribonucleotide <=> Diphosphate + Deamino-NAD+ (R03005, EC 2.7.7.18). Catalysed by nicotinate-nucleotide adenylyltransferase: Swol_1603.
Step 5: Deamino-NAD+ <=> NAD+. ATP + Deamino-NAD+ + Ammonia <=> AMP + Diphosphate + NAD+ (R00189, EC 6.3.1.5). Catalysed by NAD+ synthase: Swol_1437.

## Reaction sequence 11
Step 1: L-Valine <=> 3-Methyl-2-oxobutanoic acid. Reaction R01214 (Swol_2148), as in step 5 of reaction sequence 2.
Step 2: 3-Methyl-2-oxobutanoic acid <=> 2-Dehydropantoate. 5,10-Methylenetetrahydrofolate + 3-Methyl-2-oxobutanoic acid + H2O <=> Tetrahydrofolate + 2-Dehydropantoate (R01226, EC 2.1.2.11). Catalysed by 3-methyl-2-oxobutanoate hydroxymethyltransferase: Swol_0101.
Step 3: 2-Dehydropantoate <=> (R)-Pantoate. (R)-Pantoate + NADP+ <=> 2-Dehydropantoate + NADPH + H+ (R02472, EC 1.1.1.169). Catalysed by 2-dehydropantoate 2-reductase: Swol_1181.
Step 4: New starting compound: L-Aspartate <=> beta-Alanine. L-Aspartate <=> beta-Alanine + CO2 (R00489, EC 4.1.1.11). Catalysed by aspartate 1-decarboxylase: Swol_0103.
Step 5: (R)-Pantoate + beta-Alanine <=> Pantothenate. ATP + (R)-Pantoate + beta-Alanine <=> AMP + Diphosphate + Pantothenate (R02473, EC 6.3.2.1). Catalysed by pantoate--beta-alanine ligase: Swol_0102.

## Reaction sequence 12
Step 1: Pantothenate <=> D-4'-Phosphopantothenate. ATP + Pantothenate <=> ADP + D-4'-Phosphopantothenate (R03018, EC 2.7.1.33). Catalysed by type III pantothenate kinase: Swol_0109.
Step 2: D-4'-Phosphopantothenate <=> (R)-4'-Phosphopantothenoyl-L-cysteine. CTP + D-4'-Phosphopantothenate + L-Cysteine <=> CMP + Diphosphate + (R)-4'-Phosphopantothenoyl-L-cysteine (R04231, EC 6.3.2.5). Catalysed by phosphopantothenoylcysteine decarboxylase / phosphopantothenate---cysteine ligase: Swol_1235.
Step 3: (R)-4'-Phosphopantothenoyl-L-cysteine <=> Pantetheine 4'-phosphate. (R)-4'-Phosphopantothenoyl-L-cysteine <=> Pantetheine 4'-phosphate + CO2 (R03269, EC 4.1.1.36). Catalysed by phosphopantothenoylcysteine decarboxylase / phosphopantothenate---cysteine ligase: Swol_1235.
Step 4: Pantetheine 4'-phosphate <=> Dephospho-CoA. ATP + Pantetheine 4'-phosphate <=> Diphosphate + Dephospho-CoA (R03035, EC 2.7.7.3). Catalysed by pantetheine-phosphate adenylyltransferase: Swol_0699.
Step 5: Dephospho-CoA <=> CoA. ATP + Dephospho-CoA <=> ADP + CoA (R00130, EC 2.7.1.24). Catalysed by dephospho-CoA kinase: Swol_2014.

## Reaction sequence 13
Step 1: L-Arginine <=> Agmatine. L-Arginine <=> Agmatine + CO2 (R00566, EC 4.1.1.19). Catalysed by arginine decarboxylase: Swol_0039, Swol_1357; arginine decarboxylase: Swol_0667.
Step 2: Agmatine <=> Putrescine. Agmatine + H2O <=> Putrescine + Urea (R01157, EC 3.5.3.11). Catalysed by agmatinase: Swol_0669.
Step 3: New starting compound: S-Adenosyl-L-methionine <=> S-Adenosylmethioninamine. S-Adenosyl-L-methionine + H+ <=> S-Adenosylmethioninamine + CO2 (R00178, EC 4.1.1.50). Catalysed by S-adenosylmethionine decarboxylase: Swol_0674.
Step 4: S-Adenosylmethioninamine + Putrescine <=> Spermidine. S-Adenosylmethioninamine + Putrescine <=> 5'-Methylthioadenosine + Spermidine (R01920, EC 2.5.1.16). Catalysed by spermidine synthase: Swol_0668, Swol_1199.

## Reaction sequence 14
Step 1: Tetrahydrofolate <=> 5,10-Methylenetetrahydrofolate. 5,10-Methylenetetrahydrofolate + Glycine + H2O <=> Tetrahydrofolate + L-Serine (R00945, EC 2.1.2.1). Catalysed by glycine hydroxymethyltransferase: Swol_2392.
Step 2: 5,10-Methylenetetrahydrofolate <=> 5,10-Methenyltetrahydrofolate. 5,10-Methylenetetrahydrofolate + NADP+ <=> 5,10-Methenyltetrahydrofolate + NADPH (R01220, EC 1.5.1.5). Catalysed by methylenetetrahydrofolate dehydrogenase (NADP+) / methenyltetrahydrofolate cyclohydrolase: Swol_0566, Swol_1474.
Step 3: 5,10-Methenyltetrahydrofolate <=> 10-Formyltetrahydrofolate. 5,10-Methenyltetrahydrofolate + H2O <=> 10-Formyltetrahydrofolate + H+ (R01655, EC 3.5.4.9). Catalysed by methylenetetrahydrofolate dehydrogenase (NADP+) / methenyltetrahydrofolate cyclohydrolase: Swol_0566, Swol_1474.
Step 4: 10-Formyltetrahydrofolate <=> Tetrahydrofolate. Tetrahydrofolate + Formate + ATP <=> ADP + Orthophosphate + 10-Formyltetrahydrofolate (R00943, EC 6.3.4.3). Catalysed by formate--tetrahydrofolate ligase: Swol_1409.

## Reaction sequence 15
Step 1: Glycine + Lipoylprotein <=> [Protein]-S8-aminomethyldihydrolipoyllysine + CO2 (R03425, EC 1.4.4.2). Catalysed by glycine cleavage system P protein (glycine dehydrogenase) subunit 1: Swol_1981; glycine cleavage system P protein (glycine dehydrogenase) subunit 2: Swol_1980.
Step 2: [Protein]-S8-aminomethyldihydrolipoyllysine + Tetrahydrofolate <=> Dihydrolipoylprotein + 5,10-Methylenetetrahydrofolate + Ammonia (R04125, EC 2.1.2.10). Catalysed by glycine cleavage system T protein (aminomethyltransferase): Swol_1983.
Step 3: Dihydrolipoylprotein <=> Lipoylprotein. Dihydrolipoylprotein + NAD+ <=> Lipoylprotein + NADH + H+ (R03815, EC 1.8.1.4). Catalysed by dihydrolipoyl dehydrogenase: Swol_1978.
Step 4: From the substrate of step 2: Glycine + Tetrahydrofolate <=> Ammonia + 5,10-Methylenetetrahydrofolate. Glycine + Tetrahydrofolate + NAD+ <=> 5,10-Methylenetetrahydrofolate + Ammonia + CO2 + NADH + H+ (R01221, EC 1.4.1.27). Catalysed by glycine cleavage system P protein (glycine dehydrogenase) subunit 1: Swol_1981; glycine cleavage system P protein (glycine dehydrogenase) subunit 2: Swol_1980; dihydrolipoyl dehydrogenase: Swol_1978; glycine cleavage system T protein (aminomethyltransferase): Swol_1983; glycine cleavage system H protein: Swol_1982.

## Reaction sequence 16
Step 1: 3-Methyl-2-oxobutanoic acid + Acetyl-CoA <=> alpha-Isopropylmalate. alpha-Isopropylmalate + CoA <=> Acetyl-CoA + 3-Methyl-2-oxobutanoic acid + H2O (R01213, EC 2.3.3.13). Catalysed by 2-isopropylmalate synthase: Swol_2139, Swol_2143.
Step 2: alpha-Isopropylmalate => (2R,3S)-3-Isopropylmalate. alpha-Isopropylmalate <=> 2-Isopropylmaleate + H2O (R03968, EC 4.2.1.33). Catalysed by 3-isopropylmalate/(R)-2-methylmalate dehydratase large subunit: Swol_0376, Swol_2142; 3-isopropylmalate/(R)-2-methylmalate dehydratase small subunit: Swol_0377, Swol_2141. Then: (2R,3S)-3-Isopropylmalate <=> 2-Isopropylmaleate + H2O (R04001, EC 4.2.1.33). Catalysed by 3-isopropylmalate/(R)-2-methylmalate dehydratase large subunit: Swol_0376, Swol_2142; 3-isopropylmalate/(R)-2-methylmalate dehydratase small subunit: Swol_0377, Swol_2141.
Step 3: (2R,3S)-3-Isopropylmalate <=> 4-Methyl-2-oxopentanoate. (2R,3S)-3-Isopropylmalate + NAD+ <=> (2S)-2-Isopropyl-3-oxosuccinate + NADH + H+ (R04426, EC 1.1.1.85). Catalysed by 3-isopropylmalate dehydrogenase: Swol_2140. Then: 4-Methyl-2-oxopentanoate + CO2 <=> (2S)-2-Isopropyl-3-oxosuccinate (R01652). Non-enzymatic.

## Reaction sequence 17
Step 1: 5-(2-Hydroxyethyl)-4-methylthiazole <=> 4-Methyl-5-(2-phosphooxyethyl)thiazole. ATP + 5-(2-Hydroxyethyl)-4-methylthiazole <=> ADP + 4-Methyl-5-(2-phosphooxyethyl)thiazole (R04448, EC 2.7.1.50). Catalysed by hydroxyethylthiazole kinase: Swol_0640.
Step 2: New starting compound: 4-Amino-5-hydroxymethyl-2-methylpyrimidine <=> 4-Amino-2-methyl-5-(phosphooxymethyl)pyrimidine. ATP + 4-Amino-5-hydroxymethyl-2-methylpyrimidine <=> ADP + 4-Amino-2-methyl-5-(phosphooxymethyl)pyrimidine (R03471, EC 2.7.1.49). Catalysed by hydroxymethylpyrimidine/phosphomethylpyrimidine kinase: Swol_0639.
Step 3: 4-Amino-2-methyl-5-(phosphooxymethyl)pyrimidine <=> 4-Amino-5-hydroxymethyl-2-methylpyrimidine diphosphate. ATP + 4-Amino-2-methyl-5-(phosphooxymethyl)pyrimidine <=> ADP + 4-Amino-5-hydroxymethyl-2-methylpyrimidine diphosphate (R04509, EC 2.7.4.7). Catalysed by hydroxymethylpyrimidine/phosphomethylpyrimidine kinase: Swol_0639.
Step 4: 4-Amino-5-hydroxymethyl-2-methylpyrimidine diphosphate + 4-Methyl-5-(2-phosphooxyethyl)thiazole <=> Thiamin monophosphate. 4-Amino-5-hydroxymethyl-2-methylpyrimidine diphosphate + 4-Methyl-5-(2-phosphooxyethyl)thiazole <=> Diphosphate + Thiamin monophosphate (R03223, EC 2.5.1.3). Catalysed by thiamine-phosphate pyrophosphorylase: Swol_0641.

## Reaction sequence 18
Step 1: Dimethylallyl diphosphate + Isopentenyl diphosphate <=> Geranyl diphosphate. Dimethylallyl diphosphate + Isopentenyl diphosphate <=> Diphosphate + Geranyl diphosphate (R01658, EC 2.5.1.1). Catalysed by geranylgeranyl diphosphate synthase, type II: Swol_0569.
Step 2: Geranyl diphosphate + Isopentenyl diphosphate <=> trans,trans-Farnesyl diphosphate. Geranyl diphosphate + Isopentenyl diphosphate <=> Diphosphate + trans,trans-Farnesyl diphosphate (R02003, EC 2.5.1.10). Catalysed by geranylgeranyl diphosphate synthase, type II: Swol_0569.
Step 3: trans,trans-Farnesyl diphosphate + Isopentenyl diphosphate <=> Geranylgeranyl diphosphate. trans,trans-Farnesyl diphosphate + Isopentenyl diphosphate <=> Diphosphate + Geranylgeranyl diphosphate (R02061, EC 2.5.1.29). Catalysed by geranylgeranyl diphosphate synthase, type II: Swol_0569.

## Reaction sequence 19
Step 1: L-Glutamate <=> L-Glutamyl 5-phosphate. ATP + L-Glutamate <=> ADP + L-Glutamyl 5-phosphate (R00239, EC 2.7.2.11). Catalysed by glutamate 5-kinase: Swol_1608.
Step 2: L-Glutamyl 5-phosphate <=> L-Glutamate 5-semialdehyde. L-Glutamate 5-semialdehyde + Orthophosphate + NADP+ <=> L-Glutamyl 5-phosphate + NADPH + H+ (R03313, EC 1.2.1.41). Catalysed by glutamate-5-semialdehyde dehydrogenase: Swol_1607.
Step 3: L-Glutamate 5-semialdehyde <=> (S)-1-Pyrroline-5-carboxylate. L-Glutamate 5-semialdehyde <=> (S)-1-Pyrroline-5-carboxylate + H2O (R03314). Non-enzymatic.
Step 4: (S)-1-Pyrroline-5-carboxylate <=> L-Proline. L-Proline + NADP+ <=> (S)-1-Pyrroline-5-carboxylate + NADPH + H+ (R01251, EC 1.5.1.2). Catalysed by pyrroline-5-carboxylate reductase: Swol_0955.

## Reaction sequence 20 (genes listed for only part of it)
Step 1: Pyruvate + Thiamin diphosphate => 2-(alpha-Hydroxyethyl)thiamine diphosphate. Pyruvate + Thiamin diphosphate <=> 2-(alpha-Hydroxyethyl)thiamine diphosphate + CO2 (R00014, EC 2.2.1.6). Catalysed by acetolactate synthase I/II/III large subunit: Swol_2146; acetolactate synthase I/III small subunit: Swol_2145.
Step 2: 2-(alpha-Hydroxyethyl)thiamine diphosphate + Enzyme N6-(lipoyl)lysine => [Dihydrolipoyllysine-residue acetyltransferase] S-acetyldihydrolipoyllysine + Thiamin diphosphate. Reaction R03270. No gene is listed for this step.
Step 3: [Dihydrolipoyllysine-residue acetyltransferase] S-acetyldihydrolipoyllysine => Acetyl-CoA + Enzyme N6-(dihydrolipoyl)lysine. Reaction R02569. No gene is listed for this step.

This pathway is Metabolic pathways - Syntrophomonas wolfei.
KEGG pathway swo01100
Class: Pathway map
